CL_bin_8_pep (JianfengLiu1/Biohydrogen_GEMs_iMeta): Arginine and proline metabolism
Organism: an organism or community that the file does not name
18 reactions and 15 genes.
The model file names no subsystems; reactions are grouped by the subsystem or pathway that their identifiers have in BiGG, VMH, KEGG or MetaCyc, so a group may be only a fragment of its pathway.

1. Acetylornithine deacetylase, EC 3.5.1.14, 3.5.1.16
   N2-Acetyl-L-ornithine + H2O -> Acetate + Ornithine  (cytosol)
   Genes: CL_bin_8_GM000382 or CL_bin_8_GM000425

2. Ornithine cyclodeaminase, EC 4.3.1.12
   Ornithine <-> Ammonium + L-Proline  (cytosol)
   Genes: CL_bin_8_GM000556

3. Ornithine Decarboxylase, EC 4.1.1.17
   H+ + Ornithine -> CO2 + Putrescine  (cytosol)
   Genes: CL_bin_8_GM001518

4. Spermidine synthase, EC 2.5.1.16
   S-Adenosylmethioninamine + Putrescine -> 5-Methylthioadenosine + H+ + Spermidine  (cytosol)
   Genes: CL_bin_8_GM001519

5. 5  methylthioadenosine phosphorylase, EC 2.4.2.28
   5-Methylthioadenosine + Phosphate -> 5-Methylthio-5-deoxy-D-ribose 1-phosphate + Adenine  (cytosol)

6. 5-methylthioribose-1-phosphate isomerase, EC 5.3.1.23
   5-Methylthio-5-deoxy-D-ribose 1-phosphate <-> 5-Methylthio-5-deoxy-D-ribulose 1-phosphate  (cytosol)
   Genes: CL_bin_8_GM001599

7. Adenosylmethionine decarboxylase, EC 4.1.1.50
   S-Adenosyl-L-methionine + H+ -> S-Adenosylmethioninamine + CO2  (cytosol)
   Genes: CL_bin_8_GM001171

8. Aminopeptidase (pro-gly)
   H2O + L-Prolinylglycine -> Glycine + L-Proline  (cytosol)
   Genes: CL_bin_8_GM001077

9. Argininosuccinate synthase, EC 6.3.4.5
   L-Aspartate + ATP + L-Citrulline -> AMP + N(omega)-(L-Arginino)succinate + H+ + Diphosphate  (cytosol)
   Genes: CL_bin_8_GM001624

10. Argininosuccinate lyase, EC 4.3.2.1
   N(omega)-(L-Arginino)succinate <-> L-Arginine + Fumarate  (cytosol)
   Genes: CL_bin_8_GM001324

11. Trans-4-Hydroxy-L-proline:NAD+ 5-oxidoreductase Arginine and proline metabolism EC:1.5.1.2, EC 1.5.1.12
   Trans 4 Hydroxy L proline + NAD+ <-> L 1 Pyrroline 3 hydroxy 5 carboxylate + 2 H+ + NADH  (cytosol)

12. L-1-pyrroline-3-hydroxy-5-carboxylate dehydrogenase, EC 1.2.1.88, 1.5.1.12
   L 1 Pyrroline 3 hydroxy 5 carboxylate + 2 H2O + NAD+ -> L erythro 4 Hydroxyglutamate + H+ + NADH  (cytosol)

13. L erythro 4 Hydroxyglutamate2 oxoglutarate aminotransferase, EC 2.6.1.23
   2-Oxoglutarate + L erythro 4 Hydroxyglutamate -> 4 Hydroxy 2 oxoglutarate + L-Glutamate  (cytosol)
   Genes: CL_bin_8_GM000052 or CL_bin_8_GM000394

14. Glutamate 5-kinase, EC 2.7.2.11
   ATP + L-Glutamate -> ADP + L-Glutamate 5-phosphate  (cytosol)
   Genes: CL_bin_8_GM001147

15. Glutamate-5-semialdehyde dehydrogenase, EC 1.2.1.41
   L-Glutamate 5-phosphate + H+ + NADPH -> L-Glutamate 5-semialdehyde + NADP+ + Phosphate  (cytosol)
   Genes: CL_bin_8_GM001146

16. L-glutamate 5-semialdehyde dehydratase (spontaneous)
   L-Glutamate 5-semialdehyde -> 1-Pyrroline-5-carboxylate + H2O + H+  (cytosol)
   Genes: none (spontaneous)

17. Pyrroline-5-carboxylate reductase, EC 1.5.1.2
   1-Pyrroline-5-carboxylate + 2 H+ + NADPH -> NADP+ + L-Proline  (cytosol)
   Genes: CL_bin_8_GM000546

18. Pyrroline-5-carboxylate reductase(nadh), EC 1.5.1.2, 1.5.99.8
   1-Pyrroline-5-carboxylate + 2 H+ + NADH -> NAD+ + L-Proline  (cytosol)
   Genes: CL_bin_8_GM000546

Genes: CL_bin_8_GM000382, CL_bin_8_GM000425, CL_bin_8_GM001171, CL_bin_8_GM001077, CL_bin_8_GM001324, CL_bin_8_GM001624, CL_bin_8_GM000052, CL_bin_8_GM000394, CL_bin_8_GM001146, CL_bin_8_GM001147, CL_bin_8_GM001599, CL_bin_8_GM000556, CL_bin_8_GM001518, CL_bin_8_GM000546, CL_bin_8_GM001519